Aminosugar metabolism in Escherichia coli FDA504
Subsystem of AGORA2 Escherichia coli FDA504, a genome-scale metabolic model of Escherichia coli FDA504, version 2.01. It holds 18 reactions and 29 genes.

1. N-Acetylneuraminate lyase, EC 4.1.3.3
   N-acetylneuraminate → N-acetyl-D-mannosamine + Pyruvate  (cytosol)
   Genes: (WP_000224714.1 or BC21_RS05240) or (BC21_RS05240 or WP_000224714.1)
   Rhea 23299; KEGG R01811; MetaNetX MNXR95296

2. N-Acetyl-D-Mannosamine Kinase, EC 2.7.1.60
   N-acetyl-D-mannosamine + ATP → N-acetyl-D-mannosamine 6-phosphate(2-) + ADP + H+  (cytosol)
   Genes: WP_000209030.1 or BC21_RS05255
   Rhea 25256; KEGG R02705; MetaNetX MNXR95805

3. N-acetylmannosamine 6-phosphate epimerase, EC 5.1.3.9
   N-acetyl-D-mannosamine 6-phosphate(2-) ⇌ N-acetyl-D-glucosamine 6-phosphate(2-)  (cytosol)
   Genes: BC21_RS05250 or WP_001301938.1
   MetaNetX MNXR81674

4. Phosphoacetylglucosamine Mutase, EC 5.4.2.3
   N-acetyl-D-glucosamine 6-phosphate(2-) ⇌ N-Acetyl-D-glucosamine 1-phosphate  (cytosol)
   Genes: BC21_RS23395 or WP_000816471.1
   MetaNetX MNXR95250

5. UDP-N-Acetylglucosamine Diphosphorylase, EC 2.7.7.23
   N-Acetyl-D-glucosamine 1-phosphate + H+ + UTP → Diphosphate + UDP-N-acetyl-alpha-D-glucosamine(2-)  (cytosol)
   Genes: 1005470.3.4782_5_4.peg
   MetaNetX MNXR105033

6. UDP-N-acetylglucosamine 2-epimerase, EC 5.1.3.14
   UDP-N-acetyl-alpha-D-glucosamine(2-) ⇌ UDP-N-acetyl-D-mannosamine  (cytosol)
   Genes: BC21_RS02385
   MetaNetX MNXR55976

7. UDP-N-acetyl-D-mannosamine oxidoreductase, EC 1.1.1.336
   H2O + 2 NAD+ + UDP-N-acetyl-D-mannosamine → 3 H+ + 2 NADH + UDP-N-acetyl-D-mannosaminouronate  (cytosol)
   Genes: BC21_RS02380 or WP_000006621.1
   MetaNetX MNXR55975

8. UDP-N-acetyl-D-glucosamine 2-epimerase (Hydrolysis), EC 3.2.1.183, 5.1.3.14, 5.1.3.7
   H2O + UDP-N-acetyl-alpha-D-glucosamine(2-) ⇌ N-acetyl-D-mannosamine + H+ + UDP  (cytosol)
   Genes: BC21_RS02385
   KEGG R00414; MetaNetX MNXR105025

9. N-Acetyl-D-mannosamine 6-phosphate hydrolase
   N-acetyl-D-mannosamine + phosphate ⇌ N-acetyl-D-mannosamine 6-phosphate(2-) + H2O  (cytosol)
   Genes: WP_001302045.1

10. UDP-N-Acetylglucosamine 4-Epimerase, EC 5.1.3.7
   UDP-N-acetyl-alpha-D-glucosamine(2-) ⇌ UDP-N-acetyl-D-galactosamine(2-)  (cytosol)
   Genes: BC21_RS19560 or (WP_001265443.1 or BC21_RS19560 or BC21_RS11165)
   MetaNetX MNXR55978

11. UDP-N-acetylglucosamine acyltransferase, EC 2.3.1.129
   (R)-3-Hydroxytetradecanoyl-[acyl-carrier protein] + UDP-N-acetyl-alpha-D-glucosamine(2-) ⇌ acyl carrier protein + UDP-3-O-(3-hydroxytetradecanoyl)-N-acetylglucosamine  (cytosol)
   Genes: WP_000565963.1 or BC21_RS22445
   MetaNetX MNXR38095

12. UDP-N-acetylglucosamine 1-carboxyvinyltransferase (EC 2.5.1.7)
   Phosphoenolpyruvate + UDP-N-acetyl-alpha-D-glucosamine(2-) ⇌ phosphate + UDP-N-acetyl-3-O-(1-carboxyvinyl)-D-glucosamine  (cytosol)
   Genes: WP_000357265.1 or BC21_RS05385
   MetaNetX MNXR55980

13. N-Acetylglucosamine-6-Phosphate Deacetylase, EC 3.5.1.25
   N-acetyl-D-glucosamine 6-phosphate(2-) + H2O → Acetate + D-Glucosamine 6-phosphate  (cytosol)
   Genes: WP_001301829.1 or BC21_RS19965 or WP_000271153.1
   Rhea 22939; KEGG R02059; MetaNetX MNXR95528

14. Glucosamine-6-Phosphate Deaminase, EC 3.5.99.6
   D-Glucosamine 6-phosphate + H2O → D-Fructose 6-phosphate + Ammonium  (cytosol)
   Genes: BC21_RS19960 or WP_001237072.1
   Rhea 12175; KEGG R00765; MetaNetX MNXR99905

15. Glutamine-Fructose-6-Phosphate Transaminase, EC 2.6.1.16
   D-Fructose 6-phosphate + L-glutamine → D-Glucosamine 6-phosphate + L-glutamate  (cytosol)
   Genes: 1005470.3.4781.peg
   MetaNetX MNXR100107

16. Hexosaminidase, EC 3.2.1.52
   N,N-diacetylchitobiose + H2O ⇌ 2 N-acetyl-D-glucosamine  (cytosol)
   Genes: WP_000529292.1
   MetaNetX MNXR5635

17. UDPglucosamine 4-epimerase
   UDP-glucosamine ⇌ UDP-galactosamine  (cytosol)
   Genes: WP_001265443.1 or BC21_RS19560 or BC21_RS11165

18. Hexokinase (D-Glucosamine:ATP), EC 2.7.1.1, 2.7.1.8
   ATP + D-Glucosamine → ADP + D-Glucosamine 6-phosphate + H+  (cytosol)
   Genes: BC21_RS10125 or WP_001208146.1
   Rhea 10951; KEGG R01961; MetaNetX MNXR100613

Genes: BC21_RS23395, WP_000816471.1, WP_000224714.1, BC21_RS05240, WP_001301829.1, BC21_RS19965, WP_000271153.1, WP_000529292.1, BC21_RS05250, WP_001301938.1, WP_000209030.1, BC21_RS05255, WP_001302045.1, WP_001265443.1, BC21_RS19560, BC21_RS11165, BC21_RS19960, WP_001237072.1, 1005470.3.4781.peg, BC21_RS10125, WP_001208146.1, BC21_RS02380, WP_000006621.1, BC21_RS02385, WP_000565963.1, BC21_RS22445, WP_000357265.1, BC21_RS05385, 1005470.3.4782_5_4.peg